Ubiquinone and other pterpenoids biosynthesis in an organism or community that the file does not name
Subsystem of ModelinRefCondition_lipidX_c (bgoli/cbmpy-dev), a genome-scale metabolic model of an organism or community that the file does not name. It holds 7 reactions.
The model file names no subsystems; reactions are grouped by the subsystem or pathway that their identifiers have in BiGG, VMH, KEGG or MetaCyc, so a group may be only a fragment of its pathway.

1. 1,4-dihydroxy-2-naphthoate phytyltransferase
   2 Oxidized ferredoxin + Phytyl diphosphate + 1,4-Dihydroxy-2-naphthoate => H+ + CO2 + Diphosphate + 2 Reduced ferredoxin + Demethylphylloquinone  (cytosol)

2. homogenitisate phytyltransferase, EC 2.5.1.115
   H+ + Homogentisate + Phytyl diphosphate => CO2 + Diphosphate + 2-Methyl-6-phytylquinol  (cytosol)

3. tocopherol cyclase (d), EC 5.5.1.24
   2-Methyl-6-phytylquinol => delta-Tocopherol  (cytosol)

4. tocopherol O-methyltransferase(2), EC 2.1.1.95
   S-Adenosyl-L-methionine + delta-Tocopherol <=> H+ + S-Adenosyl-L-homocysteine + beta-Tocopherol  (cytosol)

5. 2-methyl-6-phytylbenzoquinone methyltransferase, EC 2.1.1.295
   S-Adenosyl-L-methionine + 2-Methyl-6-phytylquinol <=> H+ + S-Adenosyl-L-homocysteine + 2,3-Dimethyl-5-phytylquinol  (cytosol)

6. tocopherol cyclase (g), EC 5.5.1.24
   2,3-Dimethyl-5-phytylquinol <=> gamma-Tocopherol  (cytosol)

7. tocopherol O-methyltransferase, EC 2.1.1.95
   S-Adenosyl-L-methionine + gamma-Tocopherol <=> H+ + S-Adenosyl-L-homocysteine + alpha-Tocopherol  (cytosol)